Lactobacillus salivarius strain 866_LSAL (Tjmoutinho/Lactobacillus): Drug metabolism - cytochrome P450
Organism: Ligilactobacillus salivarius
3 reactions and 4 genes.
The model file names no subsystems; reactions are grouped by the subsystem or pathway that their identifiers have in BiGG, VMH, KEGG or MetaCyc, so a group may be only a fragment of its pathway.

reaction | equation | compartment | EC | gene rule | PMID
rxn11838_c: 4-hydroxy-5-phenyltetrahydro-1,3-oxazin-2-one:NAD+ oxidoreductase | NAD + 4-Hydroxy-5-phenyltetrahydro-1,3-oxazin-2-one ⇌ NADH + H+ + 5-Phenyl-1,3-oxazinane-2,4-dione | cytosol | 1.1.1.1 | 1624_._27_._peg_._1288 or 1624_._27_._peg_._1825 or 1624_._27_._peg_._441 or 1624_._27_._peg_._904 | -
rxn11809_c: alcophosphamide:NAD+ oxidoreductase | NADH + H+ + Aldophosphamide ⇌ NAD + Alcophosphamide | cytosol | 1.1.1.1 | 1624_._27_._peg_._1288 or 1624_._27_._peg_._1825 or 1624_._27_._peg_._441 or 1624_._27_._peg_._904 | -
rxn11834_c: 2-phenyl-1,3-propanediol monocarbamate:NAD+ oxidoreductase | NAD + 2-Phenyl-1,3-propanediol monocarbamate ⇌ NADH + H+ + 3-Carbamoyl-2-phenylpropionaldehyde | cytosol | 1.1.1.1 | 1624_._27_._peg_._1288 or 1624_._27_._peg_._1825 or 1624_._27_._peg_._441 or 1624_._27_._peg_._904 | -